O-Antigen repeat unit biosynthesis - Synechococcus sp. WH 8103
KEGG pathway synw00542
Organism: Synechococcus sp. WH 8103 (Prokaryotes > Bacteria > Cyanobacteriota > Synechococcus)
The steps and any description are KEGG's general ones. This genome's genes are matched to them by orthology.
Class: Metabolism > Glycan biosynthesis and metabolism

[Genes]
- SynWH8103_00284: glycosyl transferase 4 family protein [K02851; EC 2.7.8.33, 2.7.8.35]
